78346.15 (emmamglass/ProbioticsAndWomensHealth): Taurine and hypotaurine metabolism
Organism: Bifidobacterium ruminantium
5 reactions and 4 genes.
The model file names no subsystems; reactions are grouped by the subsystem or pathway that their identifiers have in BiGG, VMH, KEGG or MetaCyc, so a group may be only a fragment of its pathway.
The model names genes by KEGG entries, such as bad:BAD_0689. These are probably homologs, not this organism's own genes.

1. Acetate Kinase (Ec:2.7.2.1), EC 2.7.2.15
   ATP + Acetate ⇌ Acetylphosphate + ADP  (cytosol)
   Genes: bad:BAD_0689

2. Acetyl-Coa:Phosphate Acetyltransferase, EC 2.3.1.8
   Phosphate + Acetyl-CoA ⇌ CoA + Acetylphosphate  (cytosol)
   Genes: bad:BAD_0688

3. 3-Sulfino-L-alanine carboxy-lyase, EC 4.1.1.15, 4.1.1.29
   H+ + 3-Sulfinoalanine → Hypotaurine + CO2  (cytosol)
   Genes: bado:BBMN23_1411

4. 3-Sulfo-L-Alanine Carboxy-Lyase (Taurine-Forming), EC 4.1.1.-, 4.1.1.15, 4.1.1.29
   H+ + L-Cysteate → CO2 + Taurine  (cytosol)
   Genes: bado:BBMN23_1411

5. Taurine:2-oxoglutarate aminotransferase, EC 2.6.1.55
   Taurine + 2-Oxoglutarate ⇌ Sulfoacetaldehyde + L-Glutamate  (cytosol)
   Genes: bka:AH68_00255